B_wexlerae (DriesClose/Validation-PaRMMoSaHN): glycerophosphodiester degradation
Organism: an organism or community that the file does not name
5 reactions and 1 gene.

reaction | equation | compartment | EC | gene rule | PMID
rxn00758_c0: sn-Glycero-3-phosphocholine glycerophosphohydrolase | H2O + Glycerophosphocholine -> H+ + Glycerol-3-phosphate + Choline | cytosol | 3.1.4.46 | KMAKEL_04495 | -
rxn00889_c0: 1-(sn-glycero-3-phospho)-1D-myo-inositol glycerophosphohydrolase | H2O + sn-glycero-3-Phospho-1-inositol -> H+ + Glycerol-3-phosphate + L-Inositol | cytosol | 3.1.4.46 | KMAKEL_04495 | -
rxn01073_c0: sn-Glycero-3-phosphoethanolamine glycerophosphohydrolase | H2O + Glycerophosphoethanolamine -> H+ + Glycerol-3-phosphate + Aminoethanol | cytosol | 3.1.4.46 | KMAKEL_04495 | -
rxn08668_c0: Glycerophosphodiester phosphodiesterase (Glycerophosphoserine) | H2O + Glycerophosphoserine -> H+ + L-Serine + Glycerol-3-phosphate | cytosol | 3.1.4.46 | KMAKEL_04495 | -
rxn08669_c0: Glycerophosphodiester phosphodiesterase (Glycerophosphoglycerol) | H2O + Glycerophosphoglycerol -> H+ + Glycerol-3-phosphate + Glycerol | cytosol | 3.1.4.46 | KMAKEL_04495 | -